Oxidative Phosphorylation in Desulfobacca acetoxidans DSM 11109
Subsystem of KBase model GCF_000195295.1, a genome-scale metabolic model of Desulfobacca acetoxidans DSM 11109. It holds 3 reactions and 4 genes.
The model file names no subsystems; reactions are grouped by the subsystem or pathway that their identifiers have in BiGG, VMH, KEGG or MetaCyc, so a group may be only a fragment of its pathway.

reaction | equation | compartment | EC | gene rule | PMID
succinate dehyrdogenase | FADH2 + Ubiquinone-8 => FAD + H+ + Ubiquinol-8 | cytosol | - | DESAC_RS04280 and DESAC_RS04275 | -
NADH dehydrogenase (menaquinone-8 & 0 protons) | NADH + H+ + Menaquinone 8 => NAD + Menaquinol 8 | cytosol | 1.6.5.3 | DESAC_RS01625 and DESAC_RS09950 | -
quinone reductase | NADH + H+ + 2-Demethylmenaquinone 8 => NAD + 2-Demethylmenaquinol 8 | cytosol | 1.6.5.2, 1.6.5.3 | DESAC_RS01625 and DESAC_RS09950 | -